Lipopolysaccharide biosynthesis in Streptococcus mutans 15VF2
Subsystem of AGORA2 Streptococcus mutans 15VF2, a genome-scale metabolic model of Streptococcus mutans 15VF2, version 2.01. It holds 4 reactions and 6 genes.

reaction | equation | compartment | EC | gene rule | PMID
GLCTR3: glucosyltransferase III (LPS core synthesis) | glucosyl-galactosyl-glucosyl-inner core oligosaccharide lipid A + UDPglucose → glucosyl-glucosyl-galactosyl-glucosyl-inner core oligosaccharide lipid A + H+ + UDP | cytosol | 2.4.1.- | SMU40_RS00320 | -
GLCTR4r: Glucosyltransferase IV, reversible | phosphate + Sucrose ⇌ D-Fructose + D-Glucose 1-phosphate | cytosol | 2.4.1.- | SMU40_RS03665 or WP_002266725.1 | -
KDOCT2: 3-deoxy-manno-octulosonate cytidylyltransferase | CTP + 3-Deoxy-D-manno-2-octulosonate → CMP-3-deoxy-D-manno-octulosonate + Diphosphate | cytosol | 2.7.7.38 | WP_002276515.1 or SMU40_RS09340 | -
TDPDRRr: dTDP-4-dehydrorhamnose reductase, reversible | dTDP-4-dehydro-6-deoxy-L-mannose(2-) + H+ + NADPH ⇌ dTDP-L-rhamnose + NADP+ | cytosol | 1.1.1.133 | SMU40_RS06060 or SMU40_RS06060 | -